Secondary transporters in an organism or community that the file does not name
Subsystem of GCF_001423465 (apachecolab/GEM-Generation-Pipeline), a genome-scale metabolic model of an organism or community that the file does not name. It holds 4 reactions and 2 genes.
The model file names no subsystems; reactions are grouped by the subsystem or pathway that their identifiers have in BiGG, VMH, KEGG or MetaCyc, so a group may be only a fragment of its pathway.

1. Chorismate transport inout via proton symport
   Chorismate [extracellular space] + H+ [extracellular space] => Chorismate [cytosol] + H+ [cytosol]

2. 2-dehydro-3-deoxy-D-gluconate transport via proton symport, reversible
   2-Dehydro-3-deoxy-D-gluconate [extracellular space] + H+ [extracellular space] => 2-Dehydro-3-deoxy-D-gluconate [cytosol] + H+ [cytosol]

3. GALt2_3
   Beta D-Galactose [extracellular space] + H+ [extracellular space] => Beta D-Galactose [cytosol] + H+ [cytosol]

4. Major Facilitator(MFS) TCDB:2.A.1.14.6
   Sodium [extracellular space] + Phosphate [extracellular space] => Sodium [cytosol] + Phosphate [cytosol]
   Genes: WP_043192144.1 or WP_056843154.1

Genes: WP_043192144.1, WP_056843154.1